A KEGG organism pathway
Organism: Lactobacillus helveticus DPC 4571 (Prokaryotes > Bacteria > Bacilli > Lactobacillus)
Derived from the reference map by orthology, which does not show that the pathway is active here.

Reaction sequence 1
1. Glycerone phosphate <=> D-Glyceraldehyde 3-phosphate. D-Glyceraldehyde 3-phosphate <=> Glycerone phosphate (R01015, EC 5.3.1.1). Catalysed by triosephosphate isomerase (TIM): lhv_0745.
2. D-Glyceraldehyde 3-phosphate <=> 3-Phospho-D-glyceroyl phosphate. D-Glyceraldehyde 3-phosphate + Orthophosphate + NAD+ <=> 3-Phospho-D-glyceroyl phosphate + NADH + H+ (R01061, EC 1.2.1.12). Catalysed by glyceraldehyde 3-phosphate dehydrogenase (phosphorylating): lhv_0743.
3. 3-Phospho-D-glyceroyl phosphate <=> 3-Phospho-D-glycerate. ATP + 3-Phospho-D-glycerate <=> ADP + 3-Phospho-D-glyceroyl phosphate (R01512, EC 2.7.2.3). Catalysed by phosphoglycerate kinase: lhv_0744.
4. 3-Phospho-D-glycerate <=> 2-Phospho-D-glycerate. 2-Phospho-D-glycerate <=> 3-Phospho-D-glycerate (R01518, EC 5.4.2.11). Catalysed by 2,3-bisphosphoglycerate-dependent phosphoglycerate mutase: lhv_0201, lhv_0354.
5. 2-Phospho-D-glycerate <=> Phosphoenolpyruvate. 2-Phospho-D-glycerate <=> Phosphoenolpyruvate + H2O (R00658, EC 4.2.1.11). Catalysed by enolase 1/2/3: lhv_0945.
6. Phosphoenolpyruvate => Pyruvate. ATP + Pyruvate <=> ADP + Phosphoenolpyruvate (R00200, EC 2.7.1.40). Catalysed by pyruvate kinase: lhv_1050.

Reaction sequence 2
1. beta-D-Glucose 6-phosphate => D-Glucono-1,5-lactone 6-phosphate. beta-D-Glucose 6-phosphate + NADP+ <=> D-Glucono-1,5-lactone 6-phosphate + NADPH + H+ (R02736, EC 1.1.1.363, 1.1.1.49). Catalysed by glucose-6-phosphate 1-dehydrogenase: lhv_0432. Alternatively: beta-D-Glucose 6-phosphate + NAD+ <=> D-Glucono-1,5-lactone 6-phosphate + NADH + H+ (R10907, EC 1.1.1.363). Catalysed by glucose-6-phosphate 1-dehydrogenase: lhv_0432.
2. D-Glucono-1,5-lactone 6-phosphate => 6-Phospho-D-gluconate. D-Glucono-1,5-lactone 6-phosphate + H2O <=> 6-Phospho-D-gluconate (R02035, EC 3.1.1.31). Catalysed by 6-phosphogluconolactonase: lhv_0700.
3. 6-Phospho-D-gluconate => D-Ribulose 5-phosphate. 6-Phospho-D-gluconate + NADP+ <=> D-Ribulose 5-phosphate + CO2 + NADPH + H+ (R01528, EC 1.1.1.44). Catalysed by 6-phosphogluconate dehydrogenase: lhv_2102. Alternatively: 6-Phospho-D-gluconate + NAD+ <=> D-Ribulose 5-phosphate + CO2 + NADH + H+ (R10221, EC 1.1.1.343). Catalysed by 6-phosphogluconate dehydrogenase: lhv_2102.

Reaction sequence 3
1. L-Serine => O-Acetyl-L-serine. L-Serine + Acetyl-CoA <=> O-Acetyl-L-serine + CoA (R00586, EC 2.3.1.30). Catalysed by serine O-acetyltransferase: lhv_1903; serine O-acetyltransferase: lhv_1326.
2. O-Acetyl-L-serine + Hydrogen sulfide => L-Cysteine. O-Acetyl-L-serine + Hydrogen sulfide <=> L-Cysteine + Acetate (R00897, EC 2.5.1.47). Catalysed by cysteine synthase: lhv_1327, lhv_1905.

Reaction sequence 4
1. Acetyl-CoA <=> Acetyl phosphate. Acetyl-CoA + Orthophosphate <=> CoA + Acetyl phosphate (R00230, EC 2.3.1.8). Catalysed by phosphate acetyltransferase: lhv_0749.
2. Acetyl phosphate <=> Acetate. ATP + Acetate <=> ADP + Acetyl phosphate (R00315, EC 2.7.2.1). Catalysed by acetate kinase: lhv_0497, lhv_0785, lhv_2003.

Reaction sequence 5 (genes listed for only part of it)
1. alpha-D-Glucose => alpha-D-Glucose 6-phosphate. Reaction R01786 or R02189 or R09085. No gene is listed for this step.
2. alpha-D-Glucose 6-phosphate <=> D-Fructose 6-phosphate (R13199, EC 5.3.1.9). Catalysed by glucose-6-phosphate isomerase: lhv_0795.
3. D-Fructose 6-phosphate => D-Fructose 1,6-bisphosphate. ATP + D-Fructose 6-phosphate <=> ADP + D-Fructose 1,6-bisphosphate (R00756, EC 2.7.1.11). Catalysed by 6-phosphofructokinase 1: lhv_1049.
4. D-Fructose 1,6-bisphosphate <=> Glycerone phosphate + D-Glyceraldehyde 3-phosphate (R01068, EC 4.1.2.13). Catalysed by fructose-bisphosphate aldolase, class II: lhv_1698.
5. Glycerone phosphate <=> D-Glyceraldehyde 3-phosphate. Reaction R01015 (lhv_0745), as in step 1 of reaction sequence 1.
6. D-Glyceraldehyde 3-phosphate <=> 3-Phospho-D-glyceroyl phosphate. Reaction R01061 (lhv_0743), as in step 2 of reaction sequence 1.
7. 3-Phospho-D-glyceroyl phosphate <=> 3-Phospho-D-glycerate. Reaction R01512 (lhv_0744), as in step 3 of reaction sequence 1.
8. 3-Phospho-D-glycerate <=> 2-Phospho-D-glycerate. Reaction R01518 (lhv_0201, lhv_0354), as in step 4 of reaction sequence 1.
9. 2-Phospho-D-glycerate <=> Phosphoenolpyruvate. Reaction R00658 (lhv_0945), as in step 5 of reaction sequence 1.
10. Phosphoenolpyruvate => Pyruvate. Reaction R00200 (lhv_1050), as in step 6 of reaction sequence 1.

Reaction sequence 6 (genes listed for only part of it)
1. beta-D-Glucose 6-phosphate => D-Glucono-1,5-lactone 6-phosphate. Reaction R02736 (lhv_0432), as in step 1 of reaction sequence 2. Alternatively: Reaction R10907 (lhv_0432), as in step 1 of reaction sequence 2.
2. D-Glucono-1,5-lactone 6-phosphate => 6-Phospho-D-gluconate. Reaction R02035 (lhv_0700), as in step 2 of reaction sequence 2.
3. 6-Phospho-D-gluconate => D-Ribulose 5-phosphate. Reaction R01528 (lhv_2102), as in step 3 of reaction sequence 2. Alternatively: Reaction R10221 (lhv_2102), as in step 3 of reaction sequence 2.
4. D-Ribulose 5-phosphate <=> D-Xylulose 5-phosphate (R01529, EC 5.1.3.1). Catalysed by ribulose-phosphate 3-epimerase: lhv_1400.
5. From the product of step 3: D-Ribulose 5-phosphate <=> D-Ribose 5-phosphate. D-Ribose 5-phosphate <=> D-Ribulose 5-phosphate (R01056, EC 5.3.1.6). Catalysed by ribose 5-phosphate isomerase A: lhv_0612.
6. D-Ribose 5-phosphate + D-Xylulose 5-phosphate <=> Sedoheptulose 7-phosphate + D-Glyceraldehyde 3-phosphate. Reaction R01641. No gene is listed for this step.
7. Sedoheptulose 7-phosphate + D-Glyceraldehyde 3-phosphate <=> D-Erythrose 4-phosphate + D-Fructose 6-phosphate. Reaction R08575. No gene is listed for this step.
8. D-Erythrose 4-phosphate + D-Xylulose 5-phosphate <=> D-Fructose 6-phosphate + D-Glyceraldehyde 3-phosphate. Reaction R01067. No gene is listed for this step.
9. D-Fructose 6-phosphate <=> alpha-D-Glucose 6-phosphate. Reaction R13199 (lhv_0795), as in step 2 of reaction sequence 5.
10. alpha-D-Glucose 6-phosphate <=> beta-D-Glucose 6-phosphate (R02739, EC 5.3.1.9). Catalysed by glucose-6-phosphate isomerase: lhv_0795.

Reaction sequence 7 (genes listed for only part of it)
1. 3-Phospho-D-glycerate => 3-Phosphonooxypyruvate. 3-Phospho-D-glycerate + NAD+ <=> 3-Phosphonooxypyruvate + NADH + H+ (R01513, EC 1.1.1.95). Catalysed by D-3-phosphoglycerate dehydrogenase / 2-oxoglutarate reductase: lhv_0049.
2. 3-Phosphonooxypyruvate => O-Phospho-L-serine. O-Phospho-L-serine + 2-Oxoglutarate <=> 3-Phosphonooxypyruvate + L-Glutamate (R04173, EC 2.6.1.52). Catalysed by phosphoserine aminotransferase: lhv_0048.
3. O-Phospho-L-serine => L-Serine. Reaction R00582. No gene is listed for this step.

Further reactions
  Acetyl-CoA => Malonyl-CoA. ATP + Acetyl-CoA + HCO3- <=> ADP + Orthophosphate + Malonyl-CoA (R00742, EC 6.4.1.2). Catalysed by acetyl-CoA carboxylase, biotin carboxylase subunit: lhv_1925; acetyl-CoA carboxylase carboxyl transferase subunit alpha: lhv_1923; acetyl-CoA carboxylase carboxyl transferase subunit beta: lhv_1924; acetyl-CoA carboxylase biotin carboxyl carrier protein: lhv_1927.
  Fumarate <=> (S)-Malate. (S)-Malate <=> Fumarate + H2O (R01082, EC 4.2.1.2). Catalysed by fumarate hydratase, class II: lhv_0968.
  Acetoacetyl-CoA <=> Acetyl-CoA. 2 Acetyl-CoA <=> CoA + Acetoacetyl-CoA (R00238, EC 2.3.1.9). Catalysed by acetyl-CoA C-acetyltransferase: lhv_0661.
  Phosphoenolpyruvate => Oxaloacetate. Orthophosphate + Oxaloacetate <=> H2O + Phosphoenolpyruvate + CO2 (R00345, EC 4.1.1.31). Catalysed by phosphoenolpyruvate carboxylase: lhv_1193.
  D-Erythrose 4-phosphate + Glycerone phosphate => Sedoheptulose 1,7-bisphosphate. Sedoheptulose 1,7-bisphosphate <=> Glycerone phosphate + D-Erythrose 4-phosphate (R01829, EC 4.1.2.13). Catalysed by fructose-bisphosphate aldolase, class II: lhv_1698.
  Formate + Tetrahydrofolate => 10-Formyltetrahydrofolate. Tetrahydrofolate + Formate + ATP <=> ADP + Orthophosphate + 10-Formyltetrahydrofolate (R00943, EC 6.3.4.3). Catalysed by formate--tetrahydrofolate ligase: lhv_1260, lhv_1535.
  10-Formyltetrahydrofolate => 5,10-Methenyltetrahydrofolate. 5,10-Methenyltetrahydrofolate + H2O <=> 10-Formyltetrahydrofolate + H+ (R01655, EC 3.5.4.9). Catalysed by methylenetetrahydrofolate dehydrogenase (NADP+) / methenyltetrahydrofolate cyclohydrolase: lhv_1415, lhv_1418.
  5,10-Methenyltetrahydrofolate => 5,10-Methylenetetrahydrofolate. 5,10-Methylenetetrahydrofolate + NADP+ <=> 5,10-Methenyltetrahydrofolate + NADPH (R01220, EC 1.5.1.5). Catalysed by methylenetetrahydrofolate dehydrogenase (NADP+) / methenyltetrahydrofolate cyclohydrolase: lhv_1415, lhv_1418.
  5,10-Methylenetetrahydrofolate => 5-Methyltetrahydrofolate. 5-Methyltetrahydrofolate + NAD+ <=> 5,10-Methylenetetrahydrofolate + NADH + H+ (R07168, EC 1.5.1.54). Catalysed by methylenetetrahydrofolate reductase (NADH): lhv_1915.
  D-Ribose 5-phosphate <=> 5-Phospho-alpha-D-ribose 1-diphosphate. ATP + D-Ribose 5-phosphate <=> AMP + 5-Phospho-alpha-D-ribose 1-diphosphate (R01049, EC 2.7.6.1). Catalysed by ribose-phosphate pyrophosphokinase: lhv_0137, lhv_0240.
  alpha-D-Glucose 6-phosphate <=> beta-D-Fructose 6-phosphate (R02740, EC 5.3.1.9). Catalysed by glucose-6-phosphate isomerase: lhv_0795.
  L-Serine => Ammonia + Pyruvate. L-Serine <=> Pyruvate + Ammonia (R00220, EC 4.3.1.17). Catalysed by L-serine dehydratase: lhv_1460, lhv_1461.
  D-Gluconic acid => 6-Phospho-D-gluconate. ATP + D-Gluconic acid <=> ADP + 6-Phospho-D-gluconate (R01737, EC 2.7.1.12). Catalysed by gluconokinase: lhv_0375.

Name of this pathway: Carbon metabolism - Lactobacillus helveticus DPC 4571
KEGG pathway lhe01200
Class: Pathway map

Modules complete in this genome
  Cysteine biosynthesis, serine => cysteine (M00021)
  Glycolysis, core module involving three-carbon compounds (M00002)
  PRPP biosynthesis, ribose-5P => PRPP (M00005)
  Pentose phosphate pathway, oxidative phase, glucose-6P => ribulose-5P (M00006)
  Phosphate acetyltransferase-acetate kinase pathway, acetyl-CoA => acetate (M00579)
